Naphthalene degradation in Streptomyces albus
Subsystem of KBase model GCF_000827005.1, a genome-scale metabolic model of Streptomyces albus. It holds 4 reactions and 3 genes.
The model file names no subsystems; reactions are grouped by the subsystem or pathway that their identifiers have in BiGG, VMH, KEGG or MetaCyc, so a group may be only a fragment of its pathway.

reaction | equation | compartment | EC | gene rule | PMID
rxn04712_c0: rxn04712 | Fumarate + 2-Methylnaphthalene => Naphthyl-2-methyl-succinic acid | cytosol | 4.1.99.- | SLNWT_RS23360 | -
rxn04724_c0: salicylate,NADH:oxygen oxidoreductase (1-hydroxylating,decarboxylating) | NADH + O2 + 2 H+ + 3-Methylsalicylate => H2O + NAD + CO2 + 3-Methylcatechol | cytosol | 1.14.13.1 | SLNWT_RS15385 and SLNWT_RS33675 | -
rxn04748_c0: salicylate,NADH:oxygen oxidoreductase (1-hydroxylating,decarboxylating) | NADH + O2 + 2 H+ + m-Cresotic acid => H2O + NAD + CO2 + 4-Methylcatechol | cytosol | 1.14.13.1 | SLNWT_RS15385 and SLNWT_RS33675 | -
rxn04745_c0: salicylate,NADH:oxygen oxidoreductase (1-hydroxylating,decarboxylating) | NADH + O2 + 2 H+ + 4-Hydroxymethylsalicylate => H2O + NAD + CO2 + 4-Hydroxymethylcatechol | cytosol | 1.14.13.1 | SLNWT_RS15385 and SLNWT_RS33675 | -